Metabolic pathways - Mycobacterium cookii (part 4 of 9)
KEGG pathway mcoo01100
Organism: Mycobacterium cookii (Prokaryotes > Bacteria > Actinomycetota > Mycobacterium)
Derived from the reference map by orthology, which does not show that the pathway is active here.

[Serine biosynthesis, glycerate-3P => serine (module M00020, complete in this genome)]
3) O-Phospho-L-serine <=> L-Serine. O-Phospho-L-serine + H2O <=> L-Serine + Orthophosphate (R00582, EC 3.1.3.3). Catalysed by phosphoserine phosphatase: serB (MCOO_48650).

[C10-C20 isoprenoid biosynthesis, bacteria (module M00364, complete in this genome)]
1) Dimethylallyl diphosphate + Isopentenyl diphosphate <=> Geranyl diphosphate. Dimethylallyl diphosphate + Isopentenyl diphosphate <=> Diphosphate + Geranyl diphosphate (R01658, EC 2.5.1.1). Catalysed by geranylgeranyl diphosphate synthase, type I: MCOO_11800, MCOO_47780, MCOO_48940.
2) Geranyl diphosphate + Isopentenyl diphosphate <=> trans,trans-Farnesyl diphosphate. Geranyl diphosphate + Isopentenyl diphosphate <=> Diphosphate + trans,trans-Farnesyl diphosphate (R02003, EC 2.5.1.10). Catalysed by geranylgeranyl diphosphate synthase, type I: MCOO_11800, MCOO_47780, MCOO_48940.
3) trans,trans-Farnesyl diphosphate + Isopentenyl diphosphate <=> Geranylgeranyl diphosphate. trans,trans-Farnesyl diphosphate + Isopentenyl diphosphate <=> Diphosphate + Geranylgeranyl diphosphate (R02061, EC 2.5.1.29). Catalysed by geranylgeranyl diphosphate synthase, type I: MCOO_11800, MCOO_47780, MCOO_48940.

[Proline biosynthesis, glutamate => proline (module M00015, complete in this genome)]
1) L-Glutamate <=> L-Glutamyl 5-phosphate. ATP + L-Glutamate <=> ADP + L-Glutamyl 5-phosphate (R00239, EC 2.7.2.11). Catalysed by glutamate 5-kinase: proB (MCOO_15080).
2) L-Glutamyl 5-phosphate <=> L-Glutamate 5-semialdehyde. L-Glutamate 5-semialdehyde + Orthophosphate + NADP+ <=> L-Glutamyl 5-phosphate + NADPH + H+ (R03313, EC 1.2.1.41). Catalysed by glutamate-5-semialdehyde dehydrogenase: proA (MCOO_14890).
3) L-Glutamate 5-semialdehyde <=> (S)-1-Pyrroline-5-carboxylate. L-Glutamate 5-semialdehyde <=> (S)-1-Pyrroline-5-carboxylate + H2O (R03314). Non-enzymatic.
4) (S)-1-Pyrroline-5-carboxylate <=> L-Proline. Reaction R01251 (proC), as in step 3 of module M00972.

[Acylglycerol degradation (module M00098, complete in this genome)]
1) Triacylglycerol <=> 1,2-Diacyl-sn-glycerol. Triacylglycerol + H2O <=> 1,2-Diacyl-sn-glycerol + Fatty acid (R02250, EC 3.1.1.3). Catalysed by triacylglycerol lipase: MCOO_05540.
2) 1,2-Diacyl-sn-glycerol <=> 1-Acylglycerol. 1,2-Diacyl-sn-glycerol + H2O <=> 1-Acylglycerol + Fatty acid (R02687, EC 3.1.1.3). Catalysed by triacylglycerol lipase: MCOO_05540.
3) 1-Acylglycerol <=> Glycerol. 1-Acylglycerol + H2O <=> Glycerol + Fatty acid (R01351, EC 3.1.1.23). Catalysed by acylglycerol lipase: MCOO_35080.

[Propanoyl-CoA metabolism, propanoyl-CoA => succinyl-CoA (module M00741, complete in this genome)]
1) Propanoyl-CoA <=> (S)-Methylmalonyl-CoA. ATP + Propanoyl-CoA + HCO3- <=> ADP + Orthophosphate + (S)-Methylmalonyl-CoA (R01859, EC 6.4.1.3). Catalysed by acetyl-CoA/propionyl-CoA/long-chain acyl-CoA carboxylase, biotin carboxylase, biotin carboxyl carrier protein: MCOO_44310; acetyl-CoA/propionyl-CoA carboxylase carboxyl transferase subunit: accD6; propionyl-CoA/long-chain acyl-CoA carboxylase carboxyl transferase subunit: MCOO_44360; acyl-CoA carboxylase epsilon subunit: accE5.
2) (S)-Methylmalonyl-CoA <=> (R)-Methylmalonyl-CoA. (R)-Methylmalonyl-CoA <=> (S)-Methylmalonyl-CoA (R02765, EC 5.1.99.1). Catalysed by methylmalonyl-CoA/ethylmalonyl-CoA epimerase: mce (MCOO_17170).
3) (R)-Methylmalonyl-CoA <=> Succinyl-CoA (R00833, EC 5.4.99.2). Catalysed by methylmalonyl-CoA mutase: mutA (MCOO_05460), mutB (MCOO_05470); methylmalonyl-CoA mutase, N-terminal domain: MCOO_13340; methylmalonyl-CoA mutase, C-terminal domain: MCOO_13330.

[Phosphatidylethanolamine (PE) biosynthesis, PA => PS => PE (module M00093, complete in this genome)]
1) Phosphatidate <=> CDP-diacylglycerol. CTP + Phosphatidate <=> Diphosphate + CDP-diacylglycerol (R01799, EC 2.7.7.41). Catalysed by phosphatidate cytidylyltransferase: cdsA (MCOO_00640).
2) CDP-diacylglycerol <=> Phosphatidylserine. CDP-diacylglycerol + L-Serine <=> CMP + Phosphatidylserine (R01800, EC 2.7.8.8). Catalysed by CDP-diacylglycerol---serine O-phosphatidyltransferase: pssA (MCOO_38640).
3) Phosphatidylserine <=> Phosphatidylethanolamine. Phosphatidylserine <=> Phosphatidylethanolamine + CO2 (R02055, EC 4.1.1.65). Catalysed by phosphatidylserine decarboxylase: psd (MCOO_38650).

[GDP-Man biosynthesis, Fru-6P => GDP-Man (module M01000, complete in this genome)]
1) D-Fructose 6-phosphate <=> D-Mannose 6-phosphate. D-Mannose 6-phosphate <=> D-Fructose 6-phosphate (R00772, EC 5.3.1.8). Catalysed by mannose-6-phosphate isomerase: manA (MCOO_44700).
2) D-Mannose 6-phosphate <=> D-Mannose 1-phosphate (R01818, EC 5.4.2.8). Catalysed by phosphomannomutase: pmmB (MCOO_44080), manB (MCOO_44680).
3) D-Mannose 1-phosphate <=> GDP-mannose. GTP + D-Mannose 1-phosphate <=> Diphosphate + GDP-mannose (R00885, EC 2.7.7.13). Catalysed by mannose-1-phosphate guanylyltransferase: rmlA2 (MCOO_44610).

[Cysteine biosynthesis, serine => cysteine (module M00021, complete in this genome)]
1) L-Serine <=> O-Acetyl-L-serine. L-Serine + Acetyl-CoA <=> O-Acetyl-L-serine + CoA (R00586, EC 2.3.1.30). Catalysed by serine O-acetyltransferase: cysE (MCOO_13890).
2) O-Acetyl-L-serine + Hydrogen sulfide <=> L-Cysteine. O-Acetyl-L-serine + Hydrogen sulfide <=> L-Cysteine + Acetate (R00897, EC 2.5.1.47). Catalysed by cysteine synthase: cysK (MCOO_13880).

[Phosphate acetyltransferase-acetate kinase pathway, acetyl-CoA => acetate (module M00579, complete in this genome)]
1) Acetyl-CoA <=> Acetyl phosphate. Acetyl-CoA + Orthophosphate <=> CoA + Acetyl phosphate (R00230, EC 2.3.1.8). Catalysed by phosphate acetyltransferase: pta (MCOO_37850).
2) Acetyl phosphate <=> Acetate. ATP + Acetate <=> ADP + Acetyl phosphate (R00315, EC 2.7.2.1). Catalysed by acetate kinase: ackA (MCOO_37860).

[UDP-GlcA/GalA biosynthesis, UDP-Glc => UDP-GlcA => UDP-GalA (module M00999, complete in this genome)]
1) UDP-glucose <=> UDP-glucuronate. UDP-glucose + H2O + 2 NAD+ <=> UDP-glucuronate + 2 NADH + 2 H+ (R00286, EC 1.1.1.22). Catalysed by UDPglucose 6-dehydrogenase: ugd (MCOO_21280), MCOO_26620, udgA (MCOO_37080).
2) UDP-glucuronate <=> UDP-D-galacturonate (R01385, EC 5.1.3.6). Catalysed by UDP-glucuronate 4-epimerase: MCOO_46060.

[Meromycolic acid biosynthesis, initiation and elongation FAS II (KasA and KasB) (module M00886, partly present)]
1) Acetyl-CoA <=> Malonyl-CoA. Reaction R00742 (MCOO_45190, MCOO_44310, accD6), as in step 1 of module M00082.
2) Malonyl-CoA + Acyl-carrier protein <=> Malonyl-[acyl-carrier protein]. Reaction R01626 (fabD, fas), as in step 2 of module M00082.
3) Long-chain acyl-CoA + Malonyl-[acyl-carrier protein] => Long-chain 3-oxoacyl-[acyl-carrier protein]. Reaction R13257. No gene is listed for this step.
4) From the product of step 2: Long-chain acyl-[acyl-carrier protein] + Malonyl-[acyl-carrier protein] => Long-chain 3-oxoacyl-[acyl-carrier protein]. Long-chain acyl-[acyl-carrier protein] + Malonyl-[acyl-carrier protein] <=> Long-chain 3-oxoacyl-[acyl-carrier protein] + CO2 + Acyl-carrier protein (R13258, EC 2.3.1.293). Catalysed by meromycolic acid 3-oxoacyl-[acyl-carrier protein] synthase I: MCOO_12820.
5) Long-chain 3-oxoacyl-[acyl-carrier protein] => Long-chain (3R)-3-hydroxyacyl-[acyl-carrier protein]. Long-chain (3R)-3-hydroxyacyl-[acyl-carrier protein] + NADP+ <=> Long-chain 3-oxoacyl-[acyl-carrier protein] + NADPH + H+ (R13259, EC 1.1.1.-). Catalysed by meromycolic acid 3-oxoacyl-[acyl-carrier protein] reductase: fabG_1 (MCOO_05330).
6) Long-chain (3R)-3-hydroxyacyl-[acyl-carrier protein] => Long-chain trans-2-enoyl-[acyl-carrier protein]. Long-chain (3R)-3-hydroxyacyl-[acyl-carrier protein] <=> Long-chain trans-2-enoyl-[acyl-carrier protein] + H2O (R13260, EC 4.2.1.-). Catalysed by meromycolic acid (3R)-3-hydroxyacyl-[acyl-carrier protein] dehydratase HadA: MCOO_41260; meromycolic acid (3R)-3-hydroxyacyl-[acyl-carrier protein] dehydratase HadB: hadB (MCOO_41270); meromycolic acid (3R)-3-hydroxyacyl-[acyl-carrier protein] dehydratase HadAB: MCOO_15210.
7) Long-chain trans-2-enoyl-[acyl-carrier protein] => Long-chain acyl-[acyl-carrier protein]. Long-chain acyl-[acyl-carrier protein] + NAD+ <=> Long-chain trans-2-enoyl-[acyl-carrier protein] + NADH + H+ (R13261, EC 1.3.1.118). Catalysed by meromycolic acid enoyl-[acyl-carrier protein] reductase: inhA (MCOO_05340).
8) From the product of step 2: Very-long-chain acyl-[acyl-carrier protein] + Malonyl-[acyl-carrier protein] => Very-long-chain 3-oxoacyl-[acyl-carrier protein]. Very-long-chain acyl-[acyl-carrier protein] + Malonyl-[acyl-carrier protein] <=> Very-long-chain 3-oxoacyl-[acyl-carrier protein] + CO2 + Acyl-carrier protein (R13262, EC 2.3.1.293). Catalysed by meromycolic acid 3-oxoacyl-[acyl-carrier protein] synthase I: MCOO_12820.
9) Very-long-chain 3-oxoacyl-[acyl-carrier protein] => Very-long-chain (3R)-3-hydroxyacyl-[acyl-carrier protein]. Very-long-chain (3R)-3-hydroxyacyl-[acyl-carrier protein] + NADP+ <=> Very-long-chain 3-oxoacyl-[acyl-carrier protein] + NADPH + H+ (R13263, EC 1.1.1.-). Catalysed by meromycolic acid 3-oxoacyl-[acyl-carrier protein] reductase: fabG_1.
10) Very-long-chain (3R)-3-hydroxyacyl-[acyl-carrier protein] => Very-long-chain trans-2-enoyl-[acyl-carrier protein]. Very-long-chain (3R)-3-hydroxyacyl-[acyl-carrier protein] <=> Very-long-chain trans-2-enoyl-[acyl-carrier protein] + H2O (R13264, EC 4.2.1.-). Catalysed by meromycolic acid (3R)-3-hydroxyacyl-[acyl-carrier protein] dehydratase HadA: MCOO_41260; meromycolic acid (3R)-3-hydroxyacyl-[acyl-carrier protein] dehydratase HadB: hadB; meromycolic acid (3R)-3-hydroxyacyl-[acyl-carrier protein] dehydratase HadAB: MCOO_15210.
11) Very-long-chain trans-2-enoyl-[acyl-carrier protein] => Very-long-chain acyl-[acyl-carrier protein]. Very-long-chain acyl-[acyl-carrier protein] + NAD+ <=> Very-long-chain trans-2-enoyl-[acyl-carrier protein] + NADH + H+ (R13265, EC 1.3.1.118). Catalysed by meromycolic acid enoyl-[acyl-carrier protein] reductase: inhA.
12) From the product of step 2: Ultra-long-chain mono-unsaturated acyl-[acyl-carrier protein] + Malonyl-[acyl-carrier protein] <=> Ultra-long-chain mono-unsaturated 3-oxo-fatty acyl-[acyl-carrier protein]. Ultra-long-chain mono-unsaturated acyl-[acyl-carrier protein] + Malonyl-[acyl-carrier protein] <=> Ultra-long-chain mono-unsaturated 3-oxo-fatty acyl-[acyl-carrier protein] + CO2 + Acyl-carrier protein (R13266, EC 2.3.1.293). Catalysed by meromycolic acid 3-oxoacyl-[acyl-carrier protein] synthase I: MCOO_12820.
13) Ultra-long-chain mono-unsaturated 3-oxo-fatty acyl-[acyl-carrier protein] <=> Ultra-long-chain mono-unsaturated (3R)-3-hydroxyacyl-[acyl-carrier protein]. Ultra-long-chain mono-unsaturated (3R)-3-hydroxyacyl-[acyl-carrier protein] + NADP+ <=> Ultra-long-chain mono-unsaturated 3-oxo-fatty acyl-[acyl-carrier protein] + NADPH + H+ (R13267, EC 1.1.1.-). Catalysed by meromycolic acid 3-oxoacyl-[acyl-carrier protein] reductase: fabG_1.
14) Ultra-long-chain mono-unsaturated (3R)-3-hydroxyacyl-[acyl-carrier protein] <=> Ultra-long-chain mono-unsaturated trans-2-enoyl-[acyl-carrier protein]. Ultra-long-chain mono-unsaturated (3R)-3-hydroxyacyl-[acyl-carrier protein] <=> Ultra-long-chain mono-unsaturated trans-2-enoyl-[acyl-carrier protein] + H2O (R13268, EC 4.2.1.-). Catalysed by meromycolic acid (3R)-3-hydroxyacyl-[acyl-carrier protein] dehydratase HadA: MCOO_41260; meromycolic acid (3R)-3-hydroxyacyl-[acyl-carrier protein] dehydratase HadB: hadB; meromycolic acid (3R)-3-hydroxyacyl-[acyl-carrier protein] dehydratase HadAB: MCOO_15210.
15) Ultra-long-chain mono-unsaturated trans-2-enoyl-[acyl-carrier protein] <=> Ultra-long-chain mono-unsaturated acyl-[acyl-carrier protein]. Ultra-long-chain mono-unsaturated acyl-[acyl-carrier protein] + NAD+ <=> Ultra-long-chain mono-unsaturated trans-2-enoyl-[acyl-carrier protein] + NADH + H+ (R13269, EC 1.3.1.118). Catalysed by meromycolic acid enoyl-[acyl-carrier protein] reductase: inhA.
16) From the product of step 2: Ultra-long-chain di-unsaturated acyl-[acyl-carrier protein] + Malonyl-[acyl-carrier protein] <=> Ultra-long-chain di-unsaturated 3-oxo-fatty acyl-[acyl-carrier protein]. Ultra-long-chain di-unsaturated acyl-[acyl-carrier protein] + Malonyl-[acyl-carrier protein] <=> Ultra-long-chain di-unsaturated 3-oxo-fatty acyl-[acyl-carrier protein] + CO2 + Acyl-carrier protein (R13270, EC 2.3.1.294). Catalysed by meromycolic acid 3-oxoacyl-[acyl-carrier protein] synthase II: kasB_1 (MCOO_12830), kasB_2 (MCOO_39080).
17) Ultra-long-chain di-unsaturated 3-oxo-fatty acyl-[acyl-carrier protein] <=> Ultra-long-chain di-unsaturated (3R)-3-hydroxyacyl-[acyl-carrier protein]. Ultra-long-chain di-unsaturated (3R)-3-hydroxyacyl-[acyl-carrier protein] + NADP+ <=> Ultra-long-chain di-unsaturated 3-oxo-fatty acyl-[acyl-carrier protein] + NADPH + H+ (R13271, EC 1.1.1.-). Catalysed by meromycolic acid 3-oxoacyl-[acyl-carrier protein] reductase: fabG_1.
18) Ultra-long-chain di-unsaturated (3R)-3-hydroxyacyl-[acyl-carrier protein] <=> Ultra-long-chain di-unsaturated trans-2-enoyl-[acyl-carrier protein]. Ultra-long-chain di-unsaturated (3R)-3-hydroxyacyl-[acyl-carrier protein] <=> Ultra-long-chain di-unsaturated trans-2-enoyl-[acyl-carrier protein] + H2O (R13272, EC 4.2.1.-). Catalysed by meromycolic acid (3R)-3-hydroxyacyl-[acyl-carrier protein] dehydratase HadB: hadB; meromycolic acid (3R)-3-hydroxyacyl-[acyl-carrier protein] dehydratase HadC: MCOO_41280; meromycolic acid (3R)-3-hydroxyacyl-[acyl-carrier protein] dehydratase HadD: MCOO_39460.
19) Ultra-long-chain di-unsaturated trans-2-enoyl-[acyl-carrier protein] <=> Ultra-long-chain di-unsaturated acyl-[acyl-carrier protein]. Ultra-long-chain di-unsaturated acyl-[acyl-carrier protein] + NAD+ <=> Ultra-long-chain di-unsaturated trans-2-enoyl-[acyl-carrier protein] + NADH + H+ (R13273, EC 1.3.1.118). Catalysed by meromycolic acid enoyl-[acyl-carrier protein] reductase: inhA.

[Citrate cycle (TCA cycle, Krebs cycle) (module M00009, partly present)]
1) Acetyl-CoA + Oxaloacetate <=> Citrate. Reaction R00351 (MCOO_19950, gltA2, citA), as in step 1 of module M00010.
2) Citrate <=> Isocitrate. Reaction R01325 (acn), as in step 2 of module M00010. Then: Reaction R01900 (acn), as in step 2 of module M00010. Alternatively: Reaction R01324 (acn), as in step 2 of module M00010.
3) Isocitrate <=> 2-Oxoglutarate. Reaction R01899 (icd2), as in step 3 of module M00010. Then: Reaction R00268 (icd2), as in step 3 of module M00010. Alternatively: Reaction R00267 (icd2), as in step 3 of module M00010.
4) 2-Oxoglutarate + Enzyme N6-(lipoyl)lysine => [Dihydrolipoyllysine-residue succinyltransferase] S-succinyldihydrolipoyllysine. 2-Oxoglutarate + Thiamin diphosphate <=> 3-Carboxy-1-hydroxypropyl-ThPP + CO2 (R00621, EC 1.2.4.2). Catalysed by multifunctional 2-oxoglutarate metabolism enzyme: kgd (MCOO_18050). Then: 3-Carboxy-1-hydroxypropyl-ThPP + Enzyme N6-(lipoyl)lysine <=> [Dihydrolipoyllysine-residue succinyltransferase] S-succinyldihydrolipoyllysine + Thiamin diphosphate (R03316, EC 1.2.4.2). Catalysed by multifunctional 2-oxoglutarate metabolism enzyme: kgd. Alternatively: 2-Oxoglutarate + Enzyme N6-(lipoyl)lysine <=> [Dihydrolipoyllysine-residue succinyltransferase] S-succinyldihydrolipoyllysine + CO2 (R01700, EC 1.2.4.2). Catalysed by multifunctional 2-oxoglutarate metabolism enzyme: kgd.
5) [Dihydrolipoyllysine-residue succinyltransferase] S-succinyldihydrolipoyllysine => Succinyl-CoA + Enzyme N6-(dihydrolipoyl)lysine. Succinyl-CoA + Enzyme N6-(dihydrolipoyl)lysine <=> CoA + [Dihydrolipoyllysine-residue succinyltransferase] S-succinyldihydrolipoyllysine (R02570, EC 2.3.1.61). Catalysed by multifunctional 2-oxoglutarate metabolism enzyme: kgd.
6) Enzyme N6-(dihydrolipoyl)lysine <=> Enzyme N6-(lipoyl)lysine. Reaction R07618 (lpdC), as in step 4 of module M00307.
  Alternative to steps 4-5: 2-Oxoglutarate <=> Succinyl-CoA. 2 Reduced ferredoxin + Succinyl-CoA + CO2 + 2 H+ <=> 2 Oxidized ferredoxin + 2-Oxoglutarate + CoA (R01197, EC 1.2.7.11, 1.2.7.3). Catalysed by 2-oxoglutarate/2-oxoacid ferredoxin oxidoreductase subunit alpha: MCOO_15250; 2-oxoglutarate/2-oxoacid ferredoxin oxidoreductase subunit beta: korB.
7) Succinyl-CoA <=> Succinate. ATP + Succinate + CoA <=> ADP + Orthophosphate + Succinyl-CoA (R00405, EC 6.2.1.5). Catalysed by succinyl-CoA synthetase alpha subunit: sucD (MCOO_22550); succinyl-CoA synthetase beta subunit: sucC (MCOO_22560).
8) Succinate <=> Fumarate. Quinone + Succinate <=> Hydroquinone + Fumarate (R02164, EC 1.3.5.1). Catalysed by succinate dehydrogenase flavoprotein subunit: MCOO_36110; succinate dehydrogenase iron-sulfur subunit: MCOO_36100.
9) Fumarate <=> (S)-Malate. (S)-Malate <=> Fumarate + H2O (R01082, EC 4.2.1.2). Catalysed by fumarate hydratase, class II: fumC (MCOO_20430).
10) (S)-Malate <=> Oxaloacetate. Reaction R00342 (mdh), as in step 6 of module M00012. Alternatively: (S)-Malate + Quinone <=> Oxaloacetate + Hydroquinone (R00361, EC 1.1.5.4). Catalysed by malate dehydrogenase (quinone): mqo (MCOO_01060).

[Reductive citrate cycle (Arnon-Buchanan cycle) (module M00173, partly present)]
1) Acetyl-CoA <=> Pyruvate. Reaction R01196 (MCOO_15250, korB, nifJ-1), as in the alternative to steps 1-3 of module M00307. Alternatively: Reaction R10866 (nifJ-1), as in the alternative to steps 1-3 of module M00307.
2) Pyruvate <=> Phosphoenolpyruvate. ATP + Pyruvate + H2O <=> AMP + Phosphoenolpyruvate + Orthophosphate (R00199, EC 2.7.9.2). Catalysed by pyruvate, water dikinase: ppsA_2 (MCOO_35570). Alternatively: ATP + Pyruvate + Orthophosphate <=> AMP + Phosphoenolpyruvate + Diphosphate (R00206, EC 2.7.9.1). Catalysed by pyruvate, orthophosphate dikinase: ppdK (MCOO_20000).
3) Phosphoenolpyruvate <=> Oxaloacetate. Orthophosphate + Oxaloacetate <=> H2O + Phosphoenolpyruvate + CO2 (R00345, EC 4.1.1.31). Catalysed by phosphoenolpyruvate carboxylase: ppc (MCOO_04850).
  Alternative to steps 2-3: Pyruvate <=> Oxaloacetate. ATP + Pyruvate + HCO3- <=> ADP + Orthophosphate + Oxaloacetate (R00344, EC 6.4.1.1). Catalysed by pyruvate carboxylase: pca (MCOO_49660).
4) Oxaloacetate <=> (S)-Malate. Reaction R00342 (mdh), as in step 6 of module M00012.
5) (S)-Malate <=> Fumarate. Reaction R01082 (fumC), as in step 9 of module M00009.
6) Fumarate <=> Succinate. Reaction R02164 (MCOO_36110, MCOO_36100), as in step 8 of module M00009.
7) Succinate <=> Succinyl-CoA. Reaction R00405 (sucD, sucC), as in step 7 of module M00009.
8) Succinyl-CoA <=> 2-Oxoglutarate. Reaction R01197 (MCOO_15250, korB), as in the alternative to steps 4-5 of module M00009.
9) 2-Oxoglutarate <=> Isocitrate. Reaction R00267 (icd2), as in step 3 of module M00010.
10) Isocitrate <=> cis-Aconitate. Reaction R01900 (acn), as in step 2 of module M00010.
11) cis-Aconitate <=> Citrate. Reaction R01325 (acn), as in step 2 of module M00010.
12) Citrate <=> (3S)-Citryl-CoA. Reaction R01322. No gene is listed for this step.
13) (3S)-Citryl-CoA <=> Oxaloacetate + Acetyl-CoA. Reaction R00354. No gene is listed for this step.

[Tetrahydrofolate biosynthesis, GTP => THF (module M00126, partly present)]
1) GTP <=> Formamidopyrimidine nucleoside triphosphate. GTP + H2O <=> Formamidopyrimidine nucleoside triphosphate (R00428, EC 3.5.4.16). Catalysed by GTP cyclohydrolase IA: folE (MCOO_27780).
2) Formamidopyrimidine nucleoside triphosphate <=> 2,5-Diaminopyrimidine nucleoside triphosphate. Formamidopyrimidine nucleoside triphosphate + H2O <=> 2,5-Diaminopyrimidine nucleoside triphosphate + Formate (R05046, EC 3.5.4.16). Catalysed by GTP cyclohydrolase IA: folE.
3) 2,5-Diaminopyrimidine nucleoside triphosphate <=> 2,5-Diamino-6-(5'-triphosphoryl-3',4'-trihydroxy-2'-oxopentyl)-amino-4-oxopyrimidine (R05048, EC 3.5.4.16). Catalysed by GTP cyclohydrolase IA: folE.
4) 2,5-Diamino-6-(5'-triphosphoryl-3',4'-trihydroxy-2'-oxopentyl)-amino-4-oxopyrimidine <=> 7,8-Dihydroneopterin 3'-triphosphate. 7,8-Dihydroneopterin 3'-triphosphate + H2O <=> 2,5-Diamino-6-(5'-triphosphoryl-3',4'-trihydroxy-2'-oxopentyl)-amino-4-oxopyrimidine (R04639, EC 3.5.4.16). Catalysed by GTP cyclohydrolase IA: folE.
5) 7,8-Dihydroneopterin 3'-triphosphate <=> Dihydroneopterin phosphate. Reaction R04638. No gene is listed for this step.
6) Dihydroneopterin phosphate <=> 7,8-Dihydroneopterin. Reaction R04621. No gene is listed for this step.
7) 7,8-Dihydroneopterin <=> 6-(Hydroxymethyl)-7,8-dihydropterin. 7,8-Dihydroneopterin <=> Glycolaldehyde + 6-(Hydroxymethyl)-7,8-dihydropterin (R03504, EC 4.1.2.25). Catalysed by 7,8-dihydroneopterin aldolase/epimerase/oxygenase: folB (MCOO_27760).
8) 6-(Hydroxymethyl)-7,8-dihydropterin <=> 6-Hydroxymethyl-7,8-dihydropterin diphosphate. ATP + 6-(Hydroxymethyl)-7,8-dihydropterin <=> AMP + 6-Hydroxymethyl-7,8-dihydropterin diphosphate (R03503, EC 2.7.6.3). Catalysed by 2-amino-4-hydroxy-6-hydroxymethyldihydropteridine diphosphokinase: folK (MCOO_27750).
9) From the product of step 7: 6-(Hydroxymethyl)-7,8-dihydropterin <=> Dihydropteroate. 6-(Hydroxymethyl)-7,8-dihydropterin + 4-Aminobenzoate <=> Dihydropteroate + H2O (R03066, EC 2.5.1.15). Catalysed by dihydropteroate synthase: folP2 (MCOO_18730), folP (MCOO_27770).
10) From the product of step 8: 6-Hydroxymethyl-7,8-dihydropterin diphosphate <=> Dihydropteroate. 6-Hydroxymethyl-7,8-dihydropterin diphosphate + 4-Aminobenzoate <=> Diphosphate + Dihydropteroate (R03067, EC 2.5.1.15). Catalysed by dihydropteroate synthase: folP2, folP.
11) Dihydropteroate <=> Dihydrofolate. ATP + Dihydropteroate + L-Glutamate <=> ADP + Orthophosphate + Dihydrofolate (R02237, EC 6.3.2.12, 6.3.2.17). Catalysed by dihydrofolate synthase / folylpolyglutamate synthase: folC (MCOO_15150).
12) Dihydrofolate <=> Tetrahydrofolate. Tetrahydrofolate + NAD+ <=> Dihydrofolate + NADH + H+ (R00936, EC 1.5.1.3). Catalysed by dihydrofolate reductase: folA (MCOO_01810). Alternatively: Tetrahydrofolate + NADP+ <=> Dihydrofolate + NADPH + H+ (R00939, EC 1.5.1.3). Catalysed by dihydrofolate reductase: folA.

[Methionine biosynthesis, aspartate => homoserine => methionine (module M00017, partly present)]
1) L-Aspartate <=> 4-Phospho-L-aspartate. Reaction R00480 (ask), as in step 1 of module M00016.
2) 4-Phospho-L-aspartate <=> L-Aspartate 4-semialdehyde. Reaction R02291 (asd), as in step 2 of module M00016.
3) L-Aspartate 4-semialdehyde <=> L-Homoserine. Reaction R01773 (hom), as in step 3 of module M00018. Alternatively: Reaction R01775 (hom), as in step 3 of module M00018.
4) L-Homoserine <=> O-Succinyl-L-homoserine. Succinyl-CoA + L-Homoserine <=> CoA + O-Succinyl-L-homoserine (R01777, EC 2.3.1.46). Catalysed by homoserine O-acetyltransferase/O-succinyltransferase: metX (MCOO_43780); homoserine O-succinyltransferase/O-acetyltransferase: MCOO_29930.
5) O-Succinyl-L-homoserine <=> L-Cystathionine. O-Succinyl-L-homoserine + L-Cysteine <=> L-Cystathionine + Succinate (R03260, EC 2.5.1.48). Catalysed by cystathionine gamma-synthase: metB (MCOO_20640).
6) From the product of step 3: L-Homoserine <=> O-Phospho-L-homoserine. Reaction R01771 (thrB), as in step 4 of module M00018.
7) O-Phospho-L-homoserine <=> L-Cystathionine. Reaction R13363. No gene is listed for this step.
8) L-Cystathionine <=> L-Homocysteine. Reaction R01286. No gene is listed for this step.
9) L-Homocysteine <=> L-Methionine. 5-Methyltetrahydrofolate + L-Homocysteine <=> Tetrahydrofolate + L-Methionine (R00946, EC 2.1.1.13). Catalysed by 5-methyltetrahydrofolate--homocysteine methyltransferase: MCOO_11340. Alternatively: 5-Methyltetrahydropteroyltri-L-glutamate + L-Homocysteine <=> Tetrahydropteroyltri-L-glutamate + L-Methionine (R04405, EC 2.1.1.14). Catalysed by 5-methyltetrahydropteroyltriglutamate--homocysteine methyltransferase: metE (MCOO_19860).

[Heme biosynthesis, plants and bacteria, glutamate => heme (module M00121, partly present)]
1) L-Glutamate <=> L-Glutamyl-tRNA(Glu). tRNA(Glu) + L-Glutamate + ATP <=> L-Glutamyl-tRNA(Glu) + Diphosphate + AMP (R05578, EC 6.1.1.17). Catalysed by glutamyl-tRNA synthetase: gltX (MCOO_48050).
2) L-Glutamyl-tRNA(Glu) <=> (S)-4-Amino-5-oxopentanoate. Reaction R04109 (hemA), as in step 1 of module M00926.
3) (S)-4-Amino-5-oxopentanoate <=> 5-Aminolevulinate. Reaction R02272 (hemL), as in step 2 of module M00926.
4) 5-Aminolevulinate <=> Porphobilinogen. Reaction R00036 (hemB), as in step 3 of module M00926.
5) Porphobilinogen <=> Hydroxymethylbilane. Reaction R00084 (hemC), as in step 4 of module M00926.
6) Hydroxymethylbilane <=> Uroporphyrinogen III. Reaction R03165 (MCOO_36170, hemD), as in step 5 of module M00926.
7) Uroporphyrinogen III <=> Coproporphyrinogen III. Reaction R03197 (hemE), as in step 6 of module M00926.
8) Coproporphyrinogen III <=> Protoporphyrinogen IX. Reaction R03220 or R06895. No gene is listed for this step.
9) Protoporphyrinogen IX <=> Protoporphyrin. Protoporphyrinogen IX + 3 Oxygen <=> Protoporphyrin + 3 Hydrogen peroxide (R03222, EC 1.3.3.4). Catalysed by protoporphyrinogen/coproporphyrinogen III oxidase: hemY.
10) Protoporphyrin <=> Heme. Protoporphyrin + Fe2+ <=> Heme + 2 H+ (R00310, EC 4.98.1.1). Catalysed by protoporphyrin/coproporphyrin ferrochelatase: hemH.

[Riboflavin biosynthesis, plants and bacteria, GTP => riboflavin/FMN/FAD (module M00125, partly present)]
1) GTP <=> 2,5-Diamino-6-(5-phospho-D-ribosylamino)pyrimidin-4(3H)-one. GTP + 4 H2O <=> Formate + 2,5-Diamino-6-(5-phospho-D-ribosylamino)pyrimidin-4(3H)-one + 2 Orthophosphate (R00425, EC 3.5.4.25). Catalysed by 3,4-dihydroxy 2-butanone 4-phosphate synthase / GTP cyclohydrolase II: ribBA (MCOO_04700).
2) 2,5-Diamino-6-(5-phospho-D-ribosylamino)pyrimidin-4(3H)-one <=> 5-Amino-6-(5'-phosphoribosylamino)uracil. 2,5-Diamino-6-(5-phospho-D-ribosylamino)pyrimidin-4(3H)-one + H2O <=> 5-Amino-6-(5'-phosphoribosylamino)uracil + Ammonia (R03459, EC 3.5.4.26). Catalysed by diaminohydroxyphosphoribosylaminopyrimidine deaminase / 5-amino-6-(5-phosphoribosylamino)uracil reductase: ribD_2 (MCOO_04580).
3) 5-Amino-6-(5'-phosphoribosylamino)uracil <=> 5-Amino-6-(5'-phospho-D-ribitylamino)uracil. 5-Amino-6-(5'-phospho-D-ribitylamino)uracil + NADP+ <=> 5-Amino-6-(5'-phosphoribosylamino)uracil + NADPH + H+ (R03458, EC 1.1.1.193). Catalysed by diaminohydroxyphosphoribosylaminopyrimidine deaminase / 5-amino-6-(5-phosphoribosylamino)uracil reductase: ribD_2.
4) 5-Amino-6-(5'-phospho-D-ribitylamino)uracil <=> 5-Amino-6-(1-D-ribitylamino)uracil. Reaction R07280. No gene is listed for this step.
5) New starting compound: D-Ribulose 5-phosphate <=> L-3,4-Dihydroxybutan-2-one 4-phosphate. D-Ribulose 5-phosphate <=> L-3,4-Dihydroxybutan-2-one 4-phosphate + Formate (R07281, EC 4.1.99.12). Catalysed by 3,4-dihydroxy 2-butanone 4-phosphate synthase / GTP cyclohydrolase II: ribBA.
6) 5-Amino-6-(1-D-ribitylamino)uracil + L-3,4-Dihydroxybutan-2-one 4-phosphate <=> 6,7-Dimethyl-8-(D-ribityl)lumazine. 5-Amino-6-(1-D-ribitylamino)uracil + L-3,4-Dihydroxybutan-2-one 4-phosphate <=> 6,7-Dimethyl-8-(D-ribityl)lumazine + 2 H2O + Orthophosphate (R04457, EC 2.5.1.78). Catalysed by 6,7-dimethyl-8-ribityllumazine synthase: ribE (MCOO_04710).
7) 6,7-Dimethyl-8-(D-ribityl)lumazine <=> Riboflavin. 2 6,7-Dimethyl-8-(D-ribityl)lumazine <=> Riboflavin + 5-Amino-6-(1-D-ribitylamino)uracil (R00066, EC 2.5.1.9). Catalysed by riboflavin synthase: MCOO_04670.
8) Riboflavin <=> FMN. ATP + Riboflavin <=> ADP + FMN (R00549, EC 2.7.1.26). Catalysed by riboflavin kinase / FMN adenylyltransferase: ribF (MCOO_01390).
9) FMN <=> FAD. ATP + FMN <=> Diphosphate + FAD (R00161, EC 2.7.7.2). Catalysed by riboflavin kinase / FMN adenylyltransferase: ribF.

[Leucine degradation, leucine => acetoacetate + acetyl-CoA (module M00036, partly present)]
1) L-Leucine <=> 4-Methyl-2-oxopentanoate. L-Leucine + 2-Oxoglutarate <=> 4-Methyl-2-oxopentanoate + L-Glutamate (R01090, EC 2.6.1.42). Catalysed by branched-chain amino acid aminotransferase: ilvE.
2) 4-Methyl-2-oxopentanoate + Enzyme N6-(lipoyl)lysine => [Dihydrolipoyllysine-residue (2-methylpropanoyl)transferase] S-(3-methylbutanoyl)dihydrolipoyllysine. 4-Methyl-2-oxopentanoate + Thiamin diphosphate <=> 3-Methyl-1-hydroxybutyl-ThPP + CO2 (R07601, EC 1.2.4.4). Catalysed by 2-oxoisovalerate dehydrogenase E1 component subunit alpha: bkdA (MCOO_15590); 2-oxoisovalerate dehydrogenase E1 component subunit beta: bkdB (MCOO_15580). Then: 3-Methyl-1-hydroxybutyl-ThPP + Enzyme N6-(lipoyl)lysine <=> [Dihydrolipoyllysine-residue (2-methylpropanoyl)transferase] S-(3-methylbutanoyl)dihydrolipoyllysine + Thiamin diphosphate (R07602, EC 1.2.4.4). Catalysed by 2-oxoisovalerate dehydrogenase E1 component subunit alpha: bkdA; 2-oxoisovalerate dehydrogenase E1 component subunit beta: bkdB.
3) [Dihydrolipoyllysine-residue (2-methylpropanoyl)transferase] S-(3-methylbutanoyl)dihydrolipoyllysine <=> 3-Methylbutanoyl-CoA + Enzyme N6-(dihydrolipoyl)lysine. 3-Methylbutanoyl-CoA + Enzyme N6-(dihydrolipoyl)lysine <=> CoA + [Dihydrolipoyllysine-residue (2-methylpropanoyl)transferase] S-(3-methylbutanoyl)dihydrolipoyllysine (R04097, EC 2.3.1.168). Catalysed by 2-oxoisovalerate dehydrogenase E2 component (dihydrolipoyl transacylase): bkdC (MCOO_15570).
4) Enzyme N6-(dihydrolipoyl)lysine <=> Enzyme N6-(lipoyl)lysine. Reaction R07618 (lpdC), as in step 4 of module M00307.
